Pentose and glucuronate interconversions in Streptococcus pneumoniae GA44452
Subsystem of AGORA2 Streptococcus pneumoniae GA44452, a genome-scale metabolic model of Streptococcus pneumoniae GA44452, version 2.01. It holds 6 reactions and 4 genes.

- L-arabinitol + NADP+ <=> L-arabinose + H+ + NADPH in the cytosol. L-arabinitol:NADP oxidoreductase (EC 1.1.1.21), encoded by SPAR84_RS10345.
- L-arabinose <=> L-Ribulose in the cytosol. L-arabinose isomerase (EC 5.3.1.4), no gene assigned.
- 2-Dehydro-3-deoxy-D-gluconate + ATP => 2-Dehydro-3-deoxy-D-gluconate 6-phosphate + ADP + H+ in the cytosol. 2-dehydro-3-deoxygluconokinase (EC 2.7.1.178, 2.7.1.45), encoded by SPAR84_RS05020.
- L-Ribulose 5-phosphate <=> L-Xylulose 5-phosphate in the cytosol. L-ribulose-5-phosphate 3-epimerase (EC 5.1.3.22, 5.-.-.-), encoded by 760825.3.1973_38.peg.
- L-Ribulose 5-phosphate <=> D-xylulose 5-phosphate(2-) in the cytosol. L-ribulose-phosphate 4-epimerase (EC 5.1.3.4), encoded by SPAR84_RS13105.
- aldehydo-D-xylose <=> D-xylulose in the cytosol. xylose isomerase (EC 5.3.1.5), no gene assigned.

Genes: SPAR84_RS10345, SPAR84_RS05020, 760825.3.1973_38.peg, SPAR84_RS13105